Porphyrin and chlorophyll metabolism in Staphylococcus aureus (strain bovine RF122 / ET3-1)
Subsystem of Path2Models BMID000000140216, a genome-scale metabolic model of Staphylococcus aureus (strain bovine RF122 / ET3-1). It holds 21 reactions and 30 genes.
The model assigns no subsystems; reactions are grouped by the KEGG pathway of their KEGG reaction, so a group may be only a fragment of its pathway. Arrows are two-way because the pipeline did not curate directions.

- H(+) + glycine + succinyl-CoA(5-) ⇌ CoA + CO(2) + 5-aminolevulinate in the intracellular. succinyl-CoA:glycine C-succinyltransferase (decarboxylating) (EC 2.3.1.37), encoded by SAB1880c.
- H(+) + 2 H2O + porphobilinogen(1-) ⇌ 2 5-aminolevulinate in the intracellular. 5-aminolevulinate hydro-lyase (adding 5-aminolevulinate and cyclizing; porphobilinogen-forming) (EC 4.2.1.24), encoded by SAB1528c or MetaCyc_GJVS_1550_MONOMER or MetaCyc_GJVS_1551_MONOMER.
- 5-aminolevulinate ⇌ (S)-4-amino-5-oxopentanoic acid zwitterion in the intracellular. (S)-4-Amino-5-oxopentanoate 4,5-aminomutase (EC 5.4.3.8), encoded by SAB1527c or SAB1797 or MetaCyc_GJVS_1549_MONOMER or MetaCyc_GJVS_1856_MONOMER.
- H(+) + NADPH + L-glutamyl-tRNA(Glu) ⇌ (S)-4-amino-5-oxopentanoic acid zwitterion + NADP(+) + tRNA(Glu) in the intracellular. L-glutamate-semialdehyde: NADP+ oxidoreductase(L-glutamyl-tRNA(Glu)-forming) (EC 1.2.1.70), encoded by SAB1532c or MetaCyc_GJVS_1554_MONOMER.
- ATP + L-glutamate + tRNA(Glu) ⇌ diphosphate(3-) + AMP + L-glutamyl-tRNA(Glu) in the intracellular. L-glutamate:tRNA(Glu) ligase (AMP-forming) (EC 6.1.1.17, 6.1.1.24), encoded by SAB0478 or MetaCyc_GJVS_497_MONOMER.
- H2O + heme b + Farnesyl diphosphate ⇌ diphosphate(3-) + ferroheme o in the intracellular. protoheme IX farnesyltransferase (EC 2.5.1.-), encoded by SAB0981 or MetaCyc_GJVS_1003_MONOMER.
- ferroheme o ⇌ heme a in the intracellular. R07412, encoded by SAB0980c.
- 2 CO(2) + 2 5'-deoxyadenosine + protoporphyrinogen(2-) + 2 L-methionine zwitterion ⇌ 2 S-adenosyl-L-methionine + coproporphyrinogen III(4-) in the intracellular. coproporphyrinogen-III:S-adenosyl-L-methionine oxidoreductase(decarboxylating) (EC 1.3.99.22), encoded by SAB1455c or MetaCyc_GJVS_1477_MONOMER.
- H(+) + 2 S-adenosyl-L-homocysteine + dihydrosirohydrochlorin ⇌ 2 S-adenosyl-L-methionine + uroporphyrinogen III(8-) in the intracellular. S-adenosyl-L-methionine:uroporphyrin-III C-methyltransferase (EC 2.1.1.107), encoded by SAB2278c.
- 4 H(+) + uroporphyrinogen III(8-) ⇌ 4 CO(2) + coproporphyrinogen III(4-) in the intracellular. Uroporphyrinogen-III carboxy-lyase (EC 4.1.1.37), encoded by SAB1765c or MetaCyc_GJVS_1794_MONOMER.
- 4 H(+) + uroporphyrinogen I ⇌ 4 CO(2) + coproporphyrinogen I in the intracellular. Uroporphyrinogen I carboxy-lyase (EC 4.1.1.37), encoded by SAB1765c or MetaCyc_GJVS_1794_MONOMER.
- 2 H(+) + dioxygen + coproporphyrinogen III(4-) ⇌ 2 CO(2) + 2 H2O + protoporphyrinogen(2-) in the intracellular. Coproporphyrinogen:oxygen oxidoreductase(decarboxylating) (EC 1.3.3.3), encoded by SAB1455c or MetaCyc_GJVS_1477_MONOMER.
- 3 hydrogen peroxide + Protoporphyrin ⇌ protoporphyrinogen(2-) + 3 dioxygen in the intracellular. protoporphyrinogen-IX:oxygen oxidoreductase (EC 1.3.3.4), encoded by SAB1763c or MetaCyc_GJVS_1792_MONOMER.
- 4 H(+) + 4 Fe(2+) + dioxygen ⇌ 4 Fe(3+) + 2 H2O in the intracellular. Fe(II):oxygen oxidoreductase (EC 1.16.3.1), encoded by SAB1825.
- Protoporphyrin + 3 Menaquinol ⇌ protoporphyrinogen(2-) + 3 Menaquinone in the intracellular. protoporphyrinogen IX:menaquinone oxidoreductase (EC 1.3.5.3), encoded by SAB1763c.
- H2O + uroporphyrinogen III(8-) ⇌ preuroporphyrinogen(8-) in the intracellular. Hydroxymethylbilane hydro-lyase(cyclizing) (EC 4.2.1.75), encoded by SAB1529c.
- H2O + 4 porphobilinogen(1-) ⇌ 4 NH4(+) + preuroporphyrinogen(8-) in the intracellular. porphobilinogen:(4-[2-carboxyethyl]-3-[carboxymethyl]pyrrol-2-yl)methyltransferase (hydrolysing) (EC 2.5.1.61, 4.2.1.24, 4.3.1.8), encoded by SAB1530c.
- 2 H(+) + heme b ⇌ Fe(2+) + Protoporphyrin in the intracellular. protoheme ferro-lyase (protoporphyrin-forming) (EC 4.99.1.1), encoded by SAB1764c or MetaCyc_GJVS_1793_MONOMER.
- H(+) + 2 H(+) + siroheme ⇌ Fe(2+) + sirohydrochlorin in the intracellular. S-Adenosyl-L-methionine:uroporphyrin-III C-methyltransferase (EC 4.99.1.4), encoded by SAB2493c or MetaCyc_GJVS_2352_MONOMER.
- H(+) + NADH(2-) + sirohydrochlorin ⇌ NAD(+) + dihydrosirohydrochlorin in the intracellular. S-Adenosyl-L-methionine:uroporphyrin-III C-methyltransferase (EC 1.3.1.76, 2.1.1.107), encoded by SAB2493c.
- 4 H(+) + 4 ADP + adenosylcobyrate + 4 L-glutamate + 4 phosphate ⇌ adenosylcob(III)yrinate a,c-diamide + 4 H2O + 4 ATP + 4 L-glutamine zwitterion in the intracellular. R05225 (EC 6.3.5.10), encoded by MetaCyc_GJVS_1882_MONOMER.

Genes: SAB1880c, SAB1455c, MetaCyc_GJVS_1477_MONOMER, SAB0981, MetaCyc_GJVS_1003_MONOMER, SAB1764c, MetaCyc_GJVS_1793_MONOMER, SAB1825, SAB1763c, MetaCyc_GJVS_1792_MONOMER, SAB1765c, MetaCyc_GJVS_1794_MONOMER, SAB1529c, SAB2278c, SAB1530c, SAB1528c, MetaCyc_GJVS_1550_MONOMER, MetaCyc_GJVS_1551_MONOMER, SAB1527c, SAB1797, MetaCyc_GJVS_1549_MONOMER, MetaCyc_GJVS_1856_MONOMER, SAB1532c, MetaCyc_GJVS_1554_MONOMER, SAB2493c, MetaCyc_GJVS_2352_MONOMER, SAB0980c, SAB0478, MetaCyc_GJVS_497_MONOMER, MetaCyc_GJVS_1882_MONOMER